factor 430 biosynthesis in Streptomyces coelicolor A3(2)
Subsystem of scoGEM, a genome-scale metabolic model of Streptomyces coelicolor A3(2). It holds 1 reaction and 1 gene.
The model file names no subsystems; reactions are grouped by the subsystem or pathway that their identifiers have in BiGG, VMH, KEGG or MetaCyc, so a group may be only a fragment of its pathway.

- 2 ATP + 2 L-Glutamine + 2 H2O + Ni-sirohydrochlorin → 2 ADP + 2 L-Glutamate + 2 H+ + Ni-sirohydrochlorina,c-diamide + 2 Phosphate in the cytoplasm. Ni-sirohydrochlorin a,c-diamide synthase, encoded by cobB. MetaNetX MNXR122122.